CP012831 (sDiegoMart/coralme): Glyoxylate Metabolism
Organism: an organism or community that the file does not name
4 reactions and 4 genes.
The model file names no subsystems; reactions are grouped by the subsystem or pathway that their identifiers have in BiGG, VMH, KEGG or MetaCyc, so a group may be only a fragment of its pathway.

1. Glycerate kinase, EC 2.7.1.31
   ATP + (R)-Glycerate -> ADP + H+ + 3-Phospho-D-glycerate  (cytosol)
   Genes: G_PA14_50760
   Rhea 23516, 23517; KEGG R01514; MetaNetX MNXR100328

2. Glycolate dehydrogenase (NAD), EC 1.1.1.26, 1.1.1.29, 1.1.1.79
   H+ + NADH + Glyoxylate -> NAD+ + Glycolate  (cytosol)
   Genes: G_PA14_61210
   Rhea 18229, 18230; KEGG R00717; MetaNetX MNXR100331

3. Glycolate dehydrogenase (NADP), EC 1.1.1.79, 1.1.1.81
   H+ + NADPH + Glyoxylate -> NADP+ + Glycolate  (cytosol)
   Genes: G_PA14_45030
   Rhea 10992, 10993; KEGG R00465; MetaNetX MNXR100332

4. Glyoxalate carboligase, EC 4.1.1.47
   H+ + 2 Glyoxylate -> CO2 + 2-Hydroxy-3-oxopropanoate  (cytosol)
   Genes: G_PA14_45000
   Rhea 10136, 10137; KEGG R00013; MetaNetX MNXR100303